One subsystem of NT5042 (franciscozorrilla/melanie_screen_GEMs), a genome-scale metabolic model of an organism or community that the file does not name: 11 reactions and 2 genes.
The model file names no subsystems; reactions are grouped by the subsystem or pathway that their identifiers have in BiGG, VMH, KEGG or MetaCyc, so a group may be only a fragment of its pathway.

- Adenosine [extracellular space] ⇌ Adenosine [periplasm]. Adenosine transport via diffusion (extracellular to periplasm), no gene assigned.
- Arsenate [extracellular space] ⇌ Arsenate [periplasm]. Arsenate transporter (extracellular to periplasm), no gene assigned.
- Fe-enterobactin [extracellular space] + H+ [periplasm] → H+ [cytosol] + Fe-enterobactin [periplasm]. Fe-enterobactin transport via ton system (extracellular), no gene assigned.
- 4-Hydroxyphenylacetate [extracellular space] ⇌ 4-Hydroxyphenylacetate [periplasm]. 4-hydroxyphenylacetate transport via diffusion (extracellular to periplasm), encoded by NC_014334_2_2089.
- Maltohexaose [extracellular space] → Maltohexaose [periplasm]. Maltohexaose transport via diffusion (extracellular to periplasm) irreversible, no gene assigned.
- Maltose [extracellular space] → Maltose [periplasm]. MaltoseMaltotriose transport via diffusion (extracellular to periplasm) irreversible, no gene assigned.
- Nitrogen [extracellular space] ⇌ Nitrogen [periplasm]. Nitrogen exchange, diffusion (extra-organism to periplasm), no gene assigned.
- Protoheme [periplasm] → Protoheme [extracellular space]. Protoheme transport irreversible out via diffusion (periplasm to extracellular), no gene assigned.
- P-methyltoluene [extracellular space] ⇌ P-methyltoluene [periplasm]. P Xylt1, no gene assigned.
- H+ [periplasm] + Salmochelin-S4-Fe-III [extracellular space] → H+ [cytosol] + Salmochelin-S4-Fe-III [periplasm]. Salmochelin S4 Fe III transport via ton system extracellular, encoded by NC_014334_2_2109.
- Uridine [extracellular space] ⇌ Uridine [periplasm]. Uridine transport via diffusion (extracellular to periplasm), no gene assigned.

Subsystem: Transport, Outer Membrane